Cysteine and methionine metabolism in Listeria monocytogenes serotype 1/2a str. 10-1046
Subsystem of 1196189.3 (emmamglass/PATHGENN), a genome-scale metabolic model of Listeria monocytogenes serotype 1/2a str. 10-1046. It holds 27 reactions and 34 genes.
The model file names no subsystems; reactions are grouped by the subsystem or pathway that their identifiers have in BiGG, VMH, KEGG or MetaCyc, so a group may be only a fragment of its pathway.
The model names genes by KEGG entries, such as lmn:LM5578_2569. These are probably homologs, not this organism's own genes.

1. L-Cystine L-Cysteine-Lyase (Deaminating) (rxn01735_c), EC 4.4.1.1, 4.4.1.8
   L-Cystine + H2O <-> Thiocysteine + NH3 + Pyruvate  (cytosol)
   Genes: lmn:LM5578_2569 or lmn:LM5578_1826 or fia:NA23_01565

2. 3-Mercaptolactate:NAD+ oxidoreductase (rxn02228_c), EC 1.1.1.27
   3-Mercaptolactate + NAD <-> Mercaptopyruvate + NADH + H+  (cytosol)
   Genes: lmo:lmo0210 or lmo:lmo1534 or tvu:AB849_006125 or lmn:LM5578_1814

3. CGT (rxn34671_c), EC 2.6.1.1, 2.6.1.3
   L-Glutamate + Mercaptopyruvate <-> 2-Oxoglutarate + L-Cysteine  (cytosol)
   Genes: lmn:LM5578_2098 or pfu:PF0522

4. 2-keto-4-methylthiobutyrate transamination (rxn32249_c), EC 2.6.1.5, 2.6.1.57
   4-methylthio 2-oxobutyrate + L-Glutamate <-> 2-Oxoglutarate + L-Methionine  (cytosol)
   Genes: mdv:C5Q96_00430 or lmn:LM5578_0332

5. L-Cysteate:2-oxoglutarate aminotransferase (rxn33740_c), EC 2.6.1.1
   2-Oxoglutarate + L-Cysteate <-> 3-Sulfopyruvate + L-Glutamate  (cytosol)
   Genes: lmn:LM5578_2098 or pfu:PF0522

6. 3-Sulfino-L-Alanine:2-Oxoglutarate Aminotransferase (rxn33295_c), EC 2.6.1.1
   2-Oxoglutarate + 3-Sulfinoalanine <-> 3-Sulfinopyruvate + L-Glutamate  (cytosol)
   Genes: lmn:LM5578_2098 or pfu:PF0522

7. L-Methionine methanethiol-lyase (deaminating) (rxn30731_c), EC 4.4.1.11
   L-Methionine + H2O -> MTTL + NH3 + 2-Oxobutyrate  (cytosol)
   Genes: rfr:Rfer_4139

8. 5-Methyltetrahydrofolate:L-homocysteine S-methyltransferase (rxn35345_c), EC 2.1.1.13
   5-Methyltetrahydrofolate + Homocysteine <-> L-Methionine + Tetrahydrofolate  (cytosol)
   Genes: sagr:SAIL_20510 or daa:AKL17_2636

9. Methionine Adenosyltransferase (rxn28979_c), EC 2.5.1.6
   H2O + ATP + L-Methionine -> Phosphate + PPi + S-Adenosyl-L-methionine + H+  (cytosol)
   Genes: lmn:LM5578_1811

10. DNA (cytosine-5-)-methyltransferase (rxn35283_c), EC 2.1.1.37
   S-Adenosyl-L-methionine + DNA cytosine <-> S-Adenosyl-homocysteine + DNA 5-methylcytosine + H+  (cytosol)
   Genes: mgy:MGMSRv2__4029 or mbh:MMB_0688 or ebh:BSEPE_1405 or ank:AnaeK_3948

11. S-Adenosyl-L-homocysteine homocysteinylribohydrolase (rxn00143_c), EC 3.2.2.9
   H2O + S-Adenosyl-homocysteine <-> S-Ribosylhomocysteine + Adenine  (cytosol)
   Genes: lmo:lmo1494

12. 5'-methylthioadenosine nucleosidase (rxn30734_c), EC 3.2.2.16, 3.2.2.9
   5-Methylthioadenosine + H2O <-> 5-Methylthio-D-ribose + Adenine  (cytosol)
   Genes: lmo:lmo1494

13. S-Methyl-5'-Thioadenosine:Phosphate S-Methyl-5-Thio-Alpha-D-Ribosyl-Transferase (rxn01022_c), EC 2.4.2.28
   methylthioribose-1-phosphate + Adenine -> Phosphate + 5-Methylthioadenosine  (cytosol)
   Genes: thef:E1B22_09150

14. S-(5-deoxy-D-ribos-5-yl)-L-homocysteine homocysteine-lyase[(4S)-4,5-dihydroxypentan-2,3-dione-forming] (rxn14169_c), EC 4.4.1.21
   S-Ribosylhomocysteine -> N-(3-Oxododecanoyl)homoserine lactone + Homocysteine  (cytosol)
   Genes: lmn:LM5578_1426

15. 5-Methyltetrahydropteroyltriglutamate---Homocysteine S-Methyltransferase (rxn35284_c), EC 2.1.1.14
   Homocysteine + 5-Methyltetrahydropteroyltri-L-glutamate -> L-Methionine + Tetrahydropteroyltri-L-glutamate  (cytosol)
   Genes: lmr:LMR479A_1780 or lmn:LM5578_0924

16. L-methionine:oxidized-thioredoxin S-oxidoreductase (rxn06077_c), EC 1.8.4.13, 1.8.4.14
   H2O + L-Methionine + trdox <-> L-Methionine S-oxide + trdrd  (cytosol)
   Genes: lmo:lmo1595

17. O-Acetyl-L-Homoserine Succinate-Lyase (Adding Cysteine) (rxn33298_c), EC 2.5.1.48
   O-Acetyl-L-homoserine + L-Cysteine -> Acetate + H+ + Cystathionine  (cytosol)
   Genes: lmo:lmo1680

18. O-Succinylhomoserine (Thiol)-Lyase (rxn28045_c), EC 2.5.1.48, 4.2.99.9
   L-Cysteine + O-Succinyl-L-homoserine -> (2R)-2-azaniumyl-4-{[(2R)-2-azaniumyl-2-carboxylatoethyl]sulfanyl}butanoate + Succinate + H+  (cytosol)
   Genes: lmo:lmo1680

19. Beta-cystathionase (rxn30634_c), EC 4.4.1.8
   H2O + (2R)-2-azaniumyl-4-{[(2R)-2-azaniumyl-2-carboxylatoethyl]sulfanyl}butanoate -> NH3 + Pyruvate + Homocysteine  (cytosol)
   Genes: lmn:LM5578_2569 or lmn:LM5578_1826 or fia:NA23_01565

20. L-Cysteine Hydrogen-Sulfide-Lyase (Deaminating; Pyruvate-Forming) (rxn33352_c), EC 4.1.99.1, 4.4.1.1, 4.4.1.28
   H2O + L-Cysteine -> NH3 + Pyruvate + H+ + H2S  (cytosol)
   Genes: lmn:LM5578_2569 or lmn:LM5578_1826 or fia:NA23_01565

21. O-Acetyl-L-Homoserine:Hydrogen Sulfide S-(3-Amino-3-Carboxypropyl)Transferase (rxn35281_c), EC 2.5.1.49, 4.2.99.10
   H2S + O-Acetyl-L-homoserine -> Homocysteine + Acetate  (cytosol)
   Genes: lmo:lmo0595 or tpi:TREPR_0229

22. Cysteine Synthase (rxn32343_c), EC 2.5.1.47, 2.5.1.65
   H2S + O-Acetyl-L-serine -> Acetate + L-Cysteine  (cytosol)
   Genes: lmo:lmo0223

23. Homoserine O-Succinyltransferase (rxn33981_c), EC 2.3.1.46
   L-Homoserine + Succinyl-CoA -> CoA + O-Succinyl-L-homoserine  (cytosol)
   Genes: lmo:lmo0594

24. METBALT-RXN (rxn27994_c), EC 2.5.1.48, 4.3.1.-
   O-Succinyl-L-homoserine + H2O -> Succinate + 2-Oxobutyrate + NH3 + H+  (cytosol)
   Genes: lmo:lmo1680

25. Acetyl-CoA:L-homoserine O-acetyltransferase (rxn01303_c), EC 2.3.1.31
   Acetyl-CoA + L-Homoserine -> CoA + O-Acetyl-L-homoserine  (cytosol)
   Genes: lmo:lmo0594

26. Serine Acetyltransferase (rxn27109_c), EC 2.3.1.30
   Acetyl-CoA + L-Serine <-> CoA + O-Acetyl-L-serine  (cytosol)
   Genes: lmn:LM5578_0280 or mpl:Mpal_1220

27. L-Serine hydro-lyase (deaminating) (rxn00426_c), EC 4.3.1.17
   L-Serine <-> Dehydroalanine + H2O  (cytosol)
   Genes: lmn:LM5578_2014 or lmr:LMR479A_1923